One subsystem of Model Exported from COBRA Toolbox (hongzhonglu/yeast_GEM_multi_omics_analysis), a genome-scale metabolic model of Saccharomyces cerevisiae S288C: 4 reactions and 3 genes.

1. mannose-1-phosphate guanylyltransferase
   D-mannose 1-phosphate + GTP + H+ => diphosphate + GDP-alpha-D-mannose  (cytoplasm)
   Genes: PSA1

2. phosphomannomutase
   D-mannose 1-phosphate <=> D-mannose 6-phosphate  (cytoplasm)
   Genes: SEC53

3. mannose-6-phosphate isomerase
   D-mannose 6-phosphate <=> D-fructose 6-phosphate  (cytoplasm)
   Genes: PMI40
   Note: alternative MetaNetX ID MNXR124423 (PR #220)

4. fructose-1-phosphate kinase
   ATP + D-fructose 1-phosphate => ADP + D-fructose 1,6-bisphosphate + H+  (cytoplasm)

Genes: PSA1, PMI40, SEC53

Subsystem: Fructose and mannose metabolism